Amino sugar and nucleotide sugar metabolism in Liquorilactobacillus vini DSM 20605
Subsystem of Lactobacillus vini DSM 20605 (Tjmoutinho/Lactobacillus), a genome-scale metabolic model of Liquorilactobacillus vini DSM 20605. It holds 14 reactions and 16 genes.
The model file names no subsystems; reactions are grouped by the subsystem or pathway that their identifiers have in BiGG, VMH, KEGG or MetaCyc, so a group may be only a fragment of its pathway.

- CDP-glucose → H2O + CDP-4-dehydro-6-deoxy-D-glucose in the cytosol. CDPglucose 4,6-hydro-lyase (EC 4.2.1.45), encoded by 1133569_._3_._peg_._232.
- ATP + L-Arabinose ⇌ ADP + H+ + beta-L-Arabinose 1-phosphate in the cytosol. ATP:L-arabinose 1-phosphotransferase (EC 2.7.1.46), encoded by 1133569_._3_._peg_._2029.
- CDPparatose ⇌ CDPtyvelose in the cytosol. CDP-3,6-dideoxy-D-glucose 2-epimerase (EC 5.1.3.10), encoded by 1133569_._3_._peg_._1625.
- H2O + N-Acetyl-D-glucosamine 6-phosphate ⇌ Acetate + D-Glucosamine phosphate in the cytosol. N-Acetyl-D-glucosamine-6-phosphate amidohydrolase (EC 3.5.1.25), encoded by 1133569_._3_._peg_._103 or 1133569_._3_._peg_._349.
- H2O + D-Glucosamine phosphate → NH3 + D-fructose-6-phosphate in the cytosol. D-glucosamine-6-phosphate aminohydrolase (ketol isomerizing) (EC 3.5.99.6), encoded by 1133569_._3_._peg_._347 or 1133569_._3_._peg_._535.
- D-Glucosamine1-phosphate ⇌ D-Glucosamine phosphate in the cytosol. D-Glucosamine 1-phosphate 1,6-phosphomutase (EC 5.4.2.10), encoded by 1133569_._3_._peg_._647 or 1133569_._3_._peg_._979.
- NADP + UDP-MurNAc ⇌ NADPH + H+ + UDP-N-acetylglucosamine enolpyruvate in the cytosol. UDP-N-acetylmuramate:NADP+ oxidoreductase (EC 1.1.1.158, 1.3.1.98), encoded by 1133569_._3_._peg_._984.
- UDP-N-acetylglucosamine + Phosphoenolpyruvate ⇌ Phosphate + UDP-N-acetylglucosamine enolpyruvate in the cytosol. Phosphoenolpyruvate:UDP-N-acetyl-D-glucosamine 1-carboxyvinyl-transferase (EC 2.5.1.7), encoded by 1133569_._3_._peg_._205 or 1133569_._3_._peg_._524.
- Acetyl-CoA + D-Glucosamine1-phosphate → CoA + H+ + N-Acetyl-D-glucosamine1-phosphate in the cytosol. Acetyl-CoA:D-glucosamine-1-phosphate N-acetyltransferase (EC 2.3.1.157), encoded by 1133569_._3_._peg_._2144 and 1133569_._3_._peg_._2144.
- UTP + N-Acetyl-D-glucosamine1-phosphate ⇌ PPi + UDP-N-acetylglucosamine in the cytosol. UTP:N-acetyl-alpha-D-glucosamine-1-phosphate uridylyltransferase (EC 2.7.7.23), encoded by (1133569_._3_._peg_._2144 and 1133569_._3_._peg_._2144) or 1133569_._3_._peg_._2168.
- H2O + UDP-N-acetylglucosamine → UDP + N-Acetyl-D-mannosamine in the cytosol. UDP-N-acetyl-D-glucosamine 2-epimerase (EC 3.2.1.183, 5.1.3.14), encoded by 1133569_._3_._peg_._1625.
- UDP-N-acetylglucosamine ⇌ UDP-N-acetyl-D-galactosamine in the cytosol. UDP-N-acetyl-D-glucosamine 4-epimerase (EC 5.1.3.2, 5.1.3.7), encoded by 1133569_._3_._peg_._2004.
- UDP-N-acetylglucosamine ⇌ UDP-N-acetyl-D-mannosamine in the cytosol. UDP-N-acetyl-D-glucosamine 2-epimerase (EC 5.1.3.14), encoded by 1133569_._3_._peg_._1625.
- ATP + D-Galacturonate ⇌ ADP + H+ + D-Galacturonate 1-phosphate in the cytosol. ATP:D-galacturonate 1-phosphotransferase (EC 2.7.1.44), encoded by 1133569_._3_._peg_._311.